A KEGG organism pathway
Organism: Metallosphaera sedula Ron 12/II (Prokaryotes > Archaea > Thermoproteota > Metallosphaera)
Projected from a reference pathway through KEGG orthologs, so not all of it need apply to this organism.

Reaction sequence 1
1) Propanoyl-CoA => (S)-Methylmalonyl-CoA. ATP + Propanoyl-CoA + HCO3- <=> ADP + Orthophosphate + (S)-Methylmalonyl-CoA (R01859, EC 6.4.1.3). Catalysed by acetyl-CoA/propionyl-CoA carboxylase: DFR88_05905; acetyl-CoA/propionyl-CoA carboxylase: DFR88_11445; biotin carboxyl carrier protein: DFR88_05900.
2) (S)-Methylmalonyl-CoA => (R)-Methylmalonyl-CoA. (R)-Methylmalonyl-CoA <=> (S)-Methylmalonyl-CoA (R02765, EC 5.1.99.1). Catalysed by methylmalonyl-CoA/ethylmalonyl-CoA epimerase: mce (DFR88_03385).
3) (R)-Methylmalonyl-CoA <=> Succinyl-CoA (R00833, EC 5.4.99.2). Catalysed by methylmalonyl-CoA mutase, N-terminal domain: DFR88_03390; methylmalonyl-CoA mutase, C-terminal domain: DFR88_07885.

Reaction sequence 2 (genes listed for only part of it)
1) Acetyl-CoA + Oxaloacetate <=> Citrate. Citrate + CoA <=> Acetyl-CoA + H2O + Oxaloacetate (R00351, EC 2.3.3.1, 2.3.3.5). Catalysed by citrate synthase: DFR88_05210, DFR88_10690.
2) Citrate <=> cis-Aconitate. Citrate <=> cis-Aconitate + H2O (R01325, EC 4.2.1.3). Catalysed by aconitate hydratase: acnA (DFR88_10975).
3) cis-Aconitate <=> Isocitrate. Isocitrate <=> cis-Aconitate + H2O (R01900, EC 4.2.1.3). Catalysed by aconitate hydratase: acnA.
4) Isocitrate => Glyoxylate. Reaction R00479. No gene is listed for this step.
5) Acetyl-CoA + Glyoxylate <=> (S)-Malate. (S)-Malate + CoA <=> Acetyl-CoA + H2O + Glyoxylate (R00472, EC 2.3.3.9). Catalysed by malate synthase: DFR88_01310.
6) (S)-Malate <=> Oxaloacetate. (S)-Malate + NAD+ <=> Oxaloacetate + NADH + H+ (R00342, EC 1.1.1.37). Catalysed by malate dehydrogenase: DFR88_04310.

Further reactions
  Acetyl-CoA => Acetoacetyl-CoA. 2 Acetyl-CoA <=> CoA + Acetoacetyl-CoA (R00238, EC 2.3.1.9). Catalysed by acetyl-CoA C-acetyltransferase: DFR88_03300, DFR88_04605, DFR88_04675, DFR88_05260, DFR88_05265, DFR88_10035, DFR88_11880.
  (2S)-Ethylmalonyl-CoA <=> (2R)-Ethylmalonyl-CoA (R09979, EC 5.1.99.1). Catalysed by methylmalonyl-CoA/ethylmalonyl-CoA epimerase: mce.
  2-Methylfumaryl-CoA => L-erythro-3-Methylmalyl-CoA. L-erythro-3-Methylmalyl-CoA <=> 2-Methylfumaryl-CoA + H2O (R05076, EC 4.2.1.148). Catalysed by 2-methylfumaryl-CoA hydratase: DFR88_00425.
  2-Phosphoglycolate => Glycolate. 2-Phosphoglycolate + H2O <=> Glycolate + Orthophosphate (R01334, EC 3.1.3.18). Catalysed by phosphoglycolate phosphatase: DFR88_02920, DFR88_07500.
  Glycolate + Oxygen <=> Glyoxylate + Hydrogen peroxide (R00475, EC 1.1.3.15). Catalysed by glycolate dehydrogenase FAD-linked subunit: DFR88_00935, DFR88_03825, DFR88_04405; glycolate dehydrogenase FAD-binding subunit: DFR88_03830; glycolate dehydrogenase iron-sulfur subunit: DFR88_03820.
  Glyoxylate + L-Glutamate => 2-Oxoglutarate + Glycine. Glycine + 2-Oxoglutarate <=> Glyoxylate + L-Glutamate (R00372, EC 2.6.1.-). Catalysed by 2-aminoadipate transaminase: DFR88_02090, DFR88_07555.
  Glyoxylate => Glycine. L-Alanine + Glyoxylate <=> Pyruvate + Glycine (R00369, EC 2.6.1.-). Catalysed by 2-aminoadipate transaminase: DFR88_02090, DFR88_07555.
  Glycine => L-Serine. 5,10-Methylenetetrahydrofolate + Glycine + H2O <=> Tetrahydrofolate + L-Serine (R00945, EC 2.1.2.1). Catalysed by glycine hydroxymethyltransferase: DFR88_10020.
  Hydroxypyruvate => D-Glycerate. D-Glycerate + NAD+ <=> Hydroxypyruvate + NADH + H+ (R01388, EC 1.1.1.26). Catalysed by glyoxylate reductase: DFR88_05335.
  Glycine => Ammonia. Glycine + Tetrahydrofolate + NAD+ <=> 5,10-Methylenetetrahydrofolate + Ammonia + CO2 + NADH + H+ (R01221, EC 1.4.1.27). Catalysed by glycine cleavage system P protein (glycine dehydrogenase) subunit 1: DFR88_09930; glycine cleavage system P protein (glycine dehydrogenase) subunit 2: DFR88_09925; dihydrolipoyl dehydrogenase: DFR88_01065, DFR88_08125, DFR88_08320, DFR88_10545; glycine cleavage system T protein (aminomethyltransferase): gcvT (DFR88_09935); glycine cleavage system H protein: gcvH (DFR88_09940), DFR88_10450, DFR88_10905.
  Formate <=> CO2. Formate + NAD+ <=> H+ + CO2 + NADH (R00519, EC 1.17.1.9). Catalysed by formate dehydrogenase major subunit: DFR88_11025, DFR88_11730.
  Glycolate => Glyoxylate. Glycolate + Acceptor <=> Glyoxylate + Reduced acceptor (R00476, EC 1.1.99.14). Catalysed by glycolate dehydrogenase FAD-linked subunit: DFR88_00935, DFR88_03825, DFR88_04405; glycolate dehydrogenase FAD-binding subunit: DFR88_03830; glycolate dehydrogenase iron-sulfur subunit: DFR88_03820.
  Glycolate <=> Glyoxylate. Glycolate + NAD+ <=> Glyoxylate + NADH + H+ (R00717, EC 1.1.1.26). Catalysed by glyoxylate reductase: DFR88_05335.
  L-Glutamate => L-Glutamine. ATP + L-Glutamate + Ammonia <=> ADP + Orthophosphate + L-Glutamine (R00253, EC 6.3.1.2). Catalysed by glutamine synthetase: DFR88_03580, glnA (DFR88_10215).
  D-Glycerate => 2-Phospho-D-glycerate. D-Glycerate + ATP <=> 2-Phospho-D-glycerate + ADP (R08572, EC 2.7.1.165). Catalysed by glycerate 2-kinase: DFR88_08105.
  Acetate => Acetyl-CoA. ATP + Acetate + CoA <=> AMP + Diphosphate + Acetyl-CoA (R00235, EC 6.2.1.1). Catalysed by acetyl-CoA synthetase: DFR88_05280, acs (DFR88_11560), DFR88_11870.
  N-Formylderivatives => Formate. L-Formylkynurenine + H2O <=> Formate + L-Kynurenine (R01959, EC 3.5.1.9). Catalysed by arylformamidase: DFR88_11770.

Compounds on the reference map, across all species
Oxygen; CO2; Ammonia; Pyruvate; Acetyl-CoA; L-Glutamate; 2-Oxoglutarate; Hydrogen peroxide; Acetate; Oxaloacetate; Glycine; Succinate; Glyoxylate; Formate; L-Glutamine; L-Serine; Succinyl-CoA; Propanoyl-CoA; Glycerone phosphate; Butanoyl-CoA; (S)-Malate; Citrate; Glycolate; Hydroxypyruvate; 3-Phospho-D-glycerate; Oxalate; D-Glycerate; Glycolaldehyde; Isocitrate; Oxalyl-CoA; Acetoacetyl-CoA; cis-Aconitate; meso-Tartaric acid; 2-Phospho-D-glycerate; (S)-Methylmalonyl-CoA; Formyl-CoA; Crotonoyl-CoA; Pentanoyl-CoA; (R,R)-Tartaric acid; Dihydroxyfumarate; 2-Phosphoglycolate; 4-Hydroxy-2-oxoglutarate; 2-Hydroxy-3-oxopropanoate; D-Ribulose 1,5-bisphosphate; (R)-Methylmalonyl-CoA; Ethylene glycol; Mesaconate; 3-Ethylmalate; 3-Oxalomalate; 3-Propylmalate; Formyl phosphate; 2-Hydroxy-3-oxoadipate; 2-Hydroxy-3-oxosuccinate; trans-2,3-Epoxysuccinate; (R)-3-Hydroxybutanoyl-CoA; L-threo-3-Methylaspartate; L-Malyl-CoA; L-erythro-3-Methylmalyl-CoA; 2-Methylfumaryl-CoA; N-Formylderivatives; (2S)-Ethylmalonyl-CoA; (2S)-Methylsuccinyl-CoA; (2R)-Ethylmalonyl-CoA; D-Ribulose 1-phosphate

This pathway is Glyoxylate and dicarboxylate metabolism - Metallosphaera sedula Ron 12/II.
KEGG pathway mpru00630
Class: Metabolism > Carbohydrate metabolism

Modules complete in this genome
  Propanoyl-CoA metabolism, propanoyl-CoA => succinyl-CoA (M00741)
  Glycine cleavage system (M00621)

Related pathways
  Glycolysis / Gluconeogenesis; Citrate cycle (TCA cycle); Pentose phosphate pathway; Fatty acid degradation; Purine metabolism; Alanine, aspartate and glutamate metabolism; Glycine, serine and threonine metabolism; Pyruvate metabolism; Carbon fixation by Calvin cycle; Vitamin B6 metabolism; Nitrogen metabolism
